# Cardiolipin Biosynthesis CL(22:6(4Z,7Z,10Z,13Z,16Z,19Z)/20:4(5Z,8Z,11Z,14Z)/16:1(9Z)/22:5(4Z,7Z,10Z,13Z,16Z)) (SMP0251236)

Organism: Homo sapiens
Category: Metabolite Pathway / Metabolic

## Reactions among these elements
1. Dihydroxyacetone phosphate + NADH => Glycerol 3-phosphate + NAD; enzyme: Glycerol-3-phosphate dehydrogenase [NAD(+)], cytoplasmic (GPD1)
2. Docosahexaenoyl-CoA + Glycerol 3-phosphate => Coenzyme A + LysoPA(22:6(4Z,7Z,10Z,13Z,16Z,19Z)/0:0); enzyme: Glycerol-3-phosphate acyltransferase (GPAM)
3. LysoPA(22:6(4Z,7Z,10Z,13Z,16Z,19Z)/0:0) + Arachidonyl-CoA => PA(22:6(4Z,7Z,10Z,13Z,16Z,19Z)/20:4(5Z,8Z,11Z,14Z)) + Coenzyme A; enzyme: 1-Acyl-sn-glycerol-3-phosphate acyltransferase epsilon (AGPAT5)
4. Cytidine triphosphate + PA(22:6(4Z,7Z,10Z,13Z,16Z,19Z)/20:4(5Z,8Z,11Z,14Z)) => Pyrophosphate + CDP-DG(22:6(4Z,7Z,10Z,13Z,16Z,19Z)/20:4(5Z,8Z,11Z,14Z)); enzyme: Phosphatidate cytidylyltransferase 2 (CDS2)
5. CDP-DG(22:6(4Z,7Z,10Z,13Z,16Z,19Z)/20:4(5Z,8Z,11Z,14Z)) + Glycerol 3-phosphate => PGP(22:6(4Z,7Z,10Z,13Z,16Z,19Z)/20:4(5Z,8Z,11Z,14Z)) + Cytidine monophosphate; enzyme: CDP-diacylglycerol--glycerol-3-phosphate 3-phosphatidyltransferase, mitochondrial (PGS1)

## Proteins
Glycerol-3-phosphate dehydrogenase [NAD(+)], cytoplasmic (GPD1, P21695); 1-Acyl-sn-glycerol-3-phosphate acyltransferase epsilon (AGPAT5, Q9NUQ2); Phosphatidate cytidylyltransferase 2 (CDS2, O95674); CDP-diacylglycerol--glycerol-3-phosphate 3-phosphatidyltransferase, mitochondrial (PGS1, Q32NB8); Phosphatidylglycerophosphatase and protein-tyrosine phosphatase 1 (PTPMT1, Q8WUK0); Cardiolipin synthase (CRLS1, Q9UJA2); Glycerol-3-phosphate acyltransferase

## Genes in the diagram
GPAM

## Metabolites
Arachidonyl-CoA; CDP-DG(16:1(9Z)/22:5(4Z,7Z,10Z,13Z,16Z)); CDP-DG(22:6(4Z,7Z,10Z,13Z,16Z,19Z)/20:4(5Z,8Z,11Z,14Z)); Coenzyme A; Cytidine monophosphate; Cytidine triphosphate; Dihydroxyacetone phosphate; Docosahexaenoyl-CoA; Glycerol 3-phosphate; Hydrogen Ion; LysoPA(22:6(4Z,7Z,10Z,13Z,16Z,19Z)/0:0); NAD; NADH; PA(22:6(4Z,7Z,10Z,13Z,16Z,19Z)/20:4(5Z,8Z,11Z,14Z)); PG(16:0/16:0); PGP(22:6(4Z,7Z,10Z,13Z,16Z,19Z)/20:4(5Z,8Z,11Z,14Z)); Phosphate; Pyrophosphate; Water

## Summary
Cardiolipin (CL) is an important component of the inner mitochondrial membrane where it constitutes about 20% of the total lipid composition. It is essential for the optimal function of numerous enzymes that are involved in mitochondrial energy metabolism (Wikipedia). Cardiolipin biosynthesis occurs mainly in the mitochondria, but there also exists an alternative synthesis route for CDP-diacylglycerol that takes place in the endoplasmic reticulum. This second route may supplement this pathway. All membrane-localized enzymes are coloured dark green in the image. First, dihydroxyacetone phosphate (or glycerone phosphate) from glycolysis is used by the cytosolic enzyme glycerol-3-phosphate dehydrogenase [NAD(+)] to synthesize sn-glycerol 3-phosphate. Second, the mitochondrial outer membrane enzyme glycerol-3-phosphate acyltransferase esterifies an acyl-group to the sn-1 position of sn-glycerol 3-phosphate to form 1-acyl-sn-glycerol 3-phosphate (lysophosphatidic acid or LPA). Third, the enzyme 1-acyl-sn-glycerol-3-phosphate acyltransferase converts LPA into phosphatidic acid (PA or 1,2-diacyl-sn-glycerol 3-phosphate) by esterifying an acyl-group to the sn-2 position of the glycerol backbone. PA is then transferred to the inner mitochondrial membrane to continue cardiolipin synthesis. Fourth, magnesium-dependent phosphatidate cytidylyltransferase catalyzes the conversion of PA into CDP-diacylglycerol. Fifth, CDP-diacylglycerol--glycerol-3-phosphate 3-phosphatidyltransferase synthesizes phosphatidylglycerophosphate (PGP). Sixth, phosphatidylglycerophosphatase and protein-tyrosine phosphatase dephosphorylates PGP to form phosphatidylglycerol (PG). Last, cardiolipin synthase catalyzes the synthesis of cardiolipin by transferring a phosphatidyl group from a second CDP-diacylglycerol to PG. It requires a divalent metal cation cofactor.

## References
PMID 16678169, PMID 21173190, PMID 22409430, PMID 16460752, PMID 24549054, PMID 7772607, PMID 14702039, PMID 17974005